Results_151015_negative_control_0.25_iMM904_NADcorrected_1127_FTHFLm_g_m_n_c (tlawrence3/Tasmanian-Devil): Pyruvate metabolism
Organism: Saccharomyces cerevisiae S288C
8 reactions and 9 genes.
The model file names no subsystems; reactions are grouped by the subsystem or pathway that their identifiers have in BiGG, VMH, KEGG or MetaCyc, so a group may be only a fragment of its pathway.

1. Acetyl-CoA synthetase, EC 6.2.1.1
   Acetate + Coenzyme_A → Acetyl_CoA  (cytosol)
   Genes: ACS2 [YLR153C]

2. L alanine transaminase  mitochondrial, EC 2.6.1.2
   2_Oxoglutarate + L_Alanine ⇌ L_Glutamate + Pyruvate  (mitochondrion)
   Genes: ALT1 [YLR089C]

3. Alcohol dehydrogenase (ethanol), EC 1.1.1.1, 1.1.1.71
   Ethanol ⇌ Acetaldehyde  (cytosol)
   Genes: SFA1 [YDL168W]

4. Pyruvate decarboxylase  acetoin forming
   Acetaldehyde + Pyruvate → R Acetoin + CO2  (cytosol)
   Genes: PDC1 [YLR044C] or PDC6 [YGR087C] or PDC5 [YLR134W]

5. Aldehyde dehydrogenase  acetylaldehyde  NADP   mitochondrial, EC 1.2.1.-, 1.2.1.4, 1.2.1.5
   Acetaldehyde → Acetate  (mitochondrion)
   Genes: ALD5 [YER073W] or ALD4 [YOR374W]

6. Acetyl CoA synthetase, EC 6.2.1.1
   Acetate + Coenzyme_A → Acetyl_CoA  (mitochondrion)
   Genes: ACS1 [YAL054C]

7. Homocitrate synthase
   Acetyl_CoA + 2_Oxoglutarate → Coenzyme_A + 2 Hydroxybutane 1 2 4 tricarboxylate  (mitochondrion)

8. Pyruvate decarboxylase, EC 4.1.1.1
   Pyruvate → Acetaldehyde + CO2  (cytosol)
   Genes: PDC6 [YGR087C] or PDC5 [YLR134W] or PDC1 [YLR044C]

Genes: ACS2, ACS1, ALT1, SFA1, ALD5, ALD4, PDC6, PDC5, PDC1